One subsystem of Ca. Dehalobacter alkaniphilus DAD (LMSE/Dehalobacter_modelling), a genome-scale metabolic model of an organism or community that the file does not name: 9 reactions.
The model file names no subsystems; reactions are grouped by the subsystem or pathway that their identifiers have in BiGG, VMH, KEGG or MetaCyc, so a group may be only a fragment of its pathway.

- Isocitrate <-> cis-Aconitate + H2O in the cytosol. isocitrate hydro-lyase (EC 4.2.1.3), no gene assigned.
- Citrate <-> cis-Aconitate + H2O in the cytosol. citrate hydro-lyase (EC 4.2.1.3), no gene assigned.
- L-Malate <-> Fumarate + H2O in the cytosol. (S)-Malate hydro-lyase (EC 4.2.1.2), no gene assigned.
- Fumarate [cytosol] + Menaquinol 8 [compartment i] <-> Succinate [cytosol] + Menaquinone 8 [compartment i]. Fumarate reductase, no gene assigned.
- ATP + CoA + Succinate <-> ADP + Phosphate + Succinyl-CoA in the cytosol. SuccinateCoA ligase (ADP-forming) (EC 6.2.1.5), no gene assigned.
- 2-Oxoglutarate + CoA + 2 Oxidizedferredoxin <-> CO2 + 2 Reducedferredoxin + H+ + Succinyl-CoA in the cytosol. 2-oxoglutarate ferredoxin oxidoreductase, no gene assigned.
- NADP + Isocitrate -> 2-Oxoglutarate + CO2 + NADPH in the cytosol. Isocitrate dehydrogenase (NADP) (EC 1.1.1.42), no gene assigned.
- Acetyl-CoA + H2O + Oxaloacetate -> Citrate + CoA + H+ in the cytosol. Citrate oxaloacetate-lyase ((pro-3S)-CH2COO- - acetyl-CoA) (EC 2.3.3.16, 2.3.3.1, 2.3.3.3), no gene assigned.
- Citrate <-> Acetate + Oxaloacetate in the cytosol. Citrate oxaloacetate-lyase ((pro-3S)-CH2COO- --acetate) (EC 4.1.3.6), no gene assigned.

Subsystem: Citric Acid Cycle